Others in Enterococcus faecalis ATCC 4200
Subsystem of AGORA2 Enterococcus faecalis ATCC 4200, a genome-scale metabolic model of Enterococcus faecalis ATCC 4200, version 2.01. It holds 3 reactions and 6 genes.

1. Trimetaphosphate hydrolase
   H2O + Trimetaphosphate <-> H+ + triphosphate(5-)  (cytosol)
   Genes: WP_002389647.1

2. triphosphoribosyl-dephospho-CoA synthase
   ATP + Dephospho-CoA + H+ <-> Adenine + 2-(5-triphosphoribosyl)-3-dephospho-CoA  (cytosol)
   Genes: WP_002362945.1 or EFDG_RS18550 or WP_002356624.1 or EFDG_RS07180

3. Peptide-methionine thioredoxin-disulfide S-oxidoreductase
   H2O + Peptide-L-methionine + Oxidized thioredoxin <-> Peptide-L-methionine (R)-S-oxide + Reduced thioredoxin  (cytosol)
   Genes: EFDG_RS12895

Genes: WP_002389647.1, WP_002362945.1, EFDG_RS18550, WP_002356624.1, EFDG_RS07180, EFDG_RS12895